47839.7 (emmamglass/ProbioticsAndWomensHealth): Steroid degradation
Organism: Mycobacterium triplex
7 reactions and 31 genes.
The model file names no subsystems; reactions are grouped by the subsystem or pathway that their identifiers have in BiGG, VMH, KEGG or MetaCyc, so a group may be only a fragment of its pathway.
Identifiers like gbi:PG2T_05165 are KEGG genes, often of other species, which seem to stand in for this genome's matching genes.

- 3-HSA + O2 + FMNH2 → FMN + 3,4-Dihydroxy-9,10-secoandrosta-1,3,5(10)-triene-9,17-dione + H2O in the cytosol. 3-Hydroxy-9,10-Secoandrosta-1,3,5(10)-Triene-9,17-Dione,Fmnh2:Oxygen Oxidoreductase (EC 1.14.14.12), encoded by gbi:PG2T_05165 or mfj:MFLOJ_18450 or mfj:MFLOJ_07930 or mfj:MFLOJ_40650 or mfj:MFLOJ_40680 or mste:MSTE_00273 or ssyi:EKG83_18725 or mfj:MFLOJ_58960.
- 3,4-Dihydroxy-9,10-secoandrosta-1,3,5(10)-triene-9,17-dione + O2 → 3-Hydroxy-5,9,17-trioxo-4,5:9,10-disecoandrosta-1(10),2-dien-4-oate + H+ in the cytosol. 3,4-Dihydroxy-9,10-Secoandrosta-1,3,5(10)-Triene-9,17-Dione:Oxygen 4,5-Oxidoreductase (Decyclizing) (EC 1.13.11.25), encoded by mfj:MFLOJ_07940 or mfj:MFLOJ_40670.
- H2O + 3-Hydroxy-5,9,17-trioxo-4,5:9,10-disecoandrosta-1(10),2-dien-4-oate → 3-[(3aS,4S,7aS)-7a-methyl-1,5-dioxo-octahydro-1H-inden-4-yl]propanoate + (2Z,4Z)-2-hydroxyhexa-2,4-dienoate + H+ in the cytosol. 4,5:9,10-Diseco-3-Hydroxy-5,9,17-Trioxoandrosta-1(10),2-Diene-4-Oate Hydrolase ( (2Z,4Z)-2-Hydroxyhexa-2,4-Dienoate-Forming) (EC 3.7.1.17), encoded by mjd:JDM601_1132 or mshg:MSG_04562.
- 1,4-Androstadiene-3,17-dione + NADH + O2 + H+ → 9alpha-Hydroxyandrosta-1,4-diene-3,17-dione + H2O + NAD in the cytosol. Androsta-1,4-Diene-3,17-Dione,Nadh:Oxygen Oxidoreductase (9Alpha-Hydroxylating) (EC 1.14.13.142), encoded by mfj:MFLOJ_50920 or psil:PMA3_11750 or mxe:MYXE_09820 or ccup:BKK81_32785 or mfj:MFLOJ_40640 or mfj:MFLOJ_15040 or mthn:4412656_03259 or mfj:MFLOJ_41090 or mpa:MAP_2377 or mcht:MCHIJ_12540 or mfj:MFLOJ_08010 or mfj:MFLOJ_37900.
- NAD + Cholesterol ⇌ Cholestenone + NADH + H+ in the cytosol. Cholesterol:Nad+ 3-Oxidoreductase (EC 1.1.1.145, 5.3.3.1), encoded by mfj:MFLOJ_47450.
- 5-Androstene-3,17-dione ⇌ Androstenedione in the cytosol. 5-androstene-3,17-dione delta5-delta4-isomerase (EC 5.3.3.1), encoded by mfj:MFLOJ_41750 or mxe:MYXE_41080 or mfj:MFLOJ_49700 or msa:Mycsm_05758 or mfj:MFLOJ_41130.
- O2 + Cholesterol → Cholestenone + H2O2 in the cytosol. Cholesterol:oxygen oxidoreductase (EC 1.1.3.6), encoded by mfj:MFLOJ_23480.